BF_RA (itsamit/BovineGut): Exchange and demand reactions
Organism: an organism or community that the file does not name
117 reactions.

Boundary reactions, c0ra, both ways: 4-5-dihydroxy-2-3-pentanedione; glycogen(n-1); S-Adenosyl-4-methylthio-2-oxobutanoate.

Boundary reactions, extracellular space, both ways: L-methionine R-oxide; Pb; Salicin; L-Proline; Na+; Cd2+; GLUM; D-Fructose; H2O; Cu2+; H+; D-Mannitol; chromate; NH3; L-Arginine; Ornithine; hexanesulfonate; Maltose; Nicotinamide ribonucleotide; L-Methionine; Zn2+; Sucrose; ethanesulfonate; Dulcose; Taurine; D-Methionine; N-Acetyl-D-glucosamine; Ursin; Riboflavin; Amylotriose; Sorbitol; Mg; D-Mannose; Isethionate; butanesulfonate; fe3; Co2+; L-Methionine S-oxide; Hg2+; L-Cysteate; D-Glucose; Phosphate; MOPS; TRHL; HYXN; Sulfoacetate; Sulfate; Maltohexaose; BIOT; O2; methanesulfonate; Uracil; CO2; L-Tyrosine; TTP; ocdca; Ala-Leu; L-Tryptophan; Heme; Menaquinone 7; Spermidine; Cl-; Mn2+; meso-2,6-Diaminopimelate; K+; Stachyose; L-Phenylalanine; Folate; Lanosterol; Ca2+; L-Isoleucine; Thiamin; Ala-His; CoA; Adenosine; Fe2+; N2; PPi; Fumarate; Succinate; L-alanylglycine; ala-L-Thr-L; ala-L-glu-L; Cbl; L-Glutamate; Cys-Gly; Gly-Met; ala-L-asp-L; Gly-Phe; Xylose; Gly-Cys; Gly-Gln; L-Arabinose; Vitamin B12r; Thyminose; Arsenate; Gly-Tyr; gly-asp-L; D-Ribose; gly-pro-L; Gly-Leu; Vitamin B12; gly-glu-L; Ala-Gln; Arsenite; met-L-ala-L; gly-asn-L; PAN.

Boundary reactions, extracellular space, leaves the system: Cellulose; Butyrate; Cellulose.

Boundary reactions, c0bf, both ways: 4-5-dihydroxy-2-3-pentanedione; glycogen(n-1).

Boundary reactions, cytosol, leaves the system: Biomass.